One subsystem of AGORA2 Acinetobacter baumannii IS 235, a genome-scale metabolic model of Acinetobacter baumannii IS 235, version 2.01: 12 reactions and 24 genes.

- Acetoacetyl-CoA + Acetate <-> Acetoacetate + Acetyl-CoA in the cytosol. Acetyl-CoA:acetoacetyl-CoA transferase, reversible (EC 2.8.3.8), encoded by unknown gene and ACINIS235_RS22180.
- (R)-Acetoin + CoA + NAD+ <-> Acetaldehyde + Acetyl-CoA + H+ + NADH in the cytosol. acetoin dehydrogenase complex (EC 2.3.1.190), encoded by ACINIS235_RS22020 and ACINIS235_RS22010 and ACINIS235_RS22015 and ACINIS235_RS22025.
- Acetate + Butanoyl-CoA <-> Acetyl-CoA + Butyrate in the cytosol. Acetyl-CoA:butyrate-CoA transferase, reversible (EC 2.8.3.8), encoded by unknown gene and ACINIS235_RS22180.
- H+ + trans-Hex-2-enoyl-CoA + NADH <-> Hexanoyl-CoA (n-C6:0CoA) + NAD+ in the cytosol. acyl-CoA dehydrogenase (hexanoyl-CoA) (EC 1.3.8.1), encoded by ACINIS235_RS06075 or ACINIS235_RS08440 or ACINIS235_RS11375 or ACINIS235_RS05520 or ACINIS235_RS15770.
- R R 2 3 Butanediol + NAD+ <-> (R)-Acetoin + H+ + NADH in the cytosol. R R butanediol dehydrogenase (EC 1.1.1.4), encoded by ACINIS235_RS22035.
- Hydroxymethylglutaryl-CoA -> Acetoacetate + Acetyl-CoA in the cytosol. Hydroxymethylglutaryl-CoA lyase (EC 4.1.3.4), encoded by ACINIS235_RS23565 or ACINIS235_RS23810.
- D-Malate + NAD+ -> CO2 + NADH + Pyruvate in the cytosol. malate decarboxylating oxidoreductase (decarboxylating) (EC 1.1.1.83), encoded by ACINIS235_RS10335 and ACINIS235_RS10335.
- Acetoacetyl-CoA + H+ + NADPH -> (S)-3-hydroxybutanoyl-CoA(4-) + NADP+ in the cytosol. acetoacetyl-CoA reductase reversible, encoded by ACINIS235_RS23635.
- (S)-3-hydroxybutanoyl-CoA(4-) <-> (R)-3-hydroxybutanoyl-CoA(4-) in the cytosol. (S)-3-Hydroxybutanoyl-coa[c] 3-epimerase (EC 5.1.2.3), encoded by ACINIS235_RS10545 or ACINIS235_RS13305.
- (S,S)-2,3-Butanediol + NAD+ <-> (S)-Acetoin + H+ + NADH in the cytosol. (S,S)-Butane-2,3-diol:NAD+ oxidoreductase (EC 1.1.1.76), encoded by ACINIS235_RS22035 or ACINIS235_RS22030.
- crotonoyl-CoA(4-) + H+ + NADH <-> Butanoyl-CoA + NAD+ in the cytosol. acyl-CoA dehydrogenase (butanoyl-CoA) (EC 1.3.8.1), encoded by (ACINIS235_RS11375 or ACINIS235_RS05520 or ACINIS235_RS15770 or ACINIS235_RS06075 or ACINIS235_RS08440) or (ACINIS235_RS19940 or ACINIS235_RS23620 or ACINIS235_RS19165 or ACINIS235_RS23675 or ACINIS235_RS08480).
- Butanoyl-CoA + FAD -> crotonoyl-CoA(4-) + FADH2 in the cytosol. acyl-CoA dehydrogenase (butanoyl-CoA), encoded by ACINIS235_RS23545.

Subsystem: Butanoate metabolism